Organism: Saccharomyces cerevisiae S288C
Source: YMDB

Reactions of these enzymes among the pathway's metabolites
1. PA(14:1(9Z)/16:1(9Z)) + Hydrogen Ion + Cytidine triphosphate => Pyrophosphate + CDP-DG(14:1(9Z)/16:1(9Z)); enzyme: Phosphatidate cytidylyltransferase (CDS1), Phosphatidate cytidylyltransferase, mitochondrial (TAM41)
2. CDP-DG(14:1(9Z)/16:1(9Z)) + Glycerol 3-phosphate => PGP(14:1(9Z)/16:1(9Z)) + Hydrogen Ion + Cytidine monophosphate; enzyme: CDP-diacylglycerol--glycerol-3-phosphate 3-phosphatidyltransferase (PGS1)
3. PGP(14:1(9Z)/16:1(9Z)) + Water => Phosphate + PG(14:1(9Z)/16:1(9Z)); enzyme: Phosphatidylglycerophosphatase GEP4, mitochondrial (GEP4)
4. PG(14:1(9Z)/16:1(9Z)) + CDP-DG(18:1(9Z)/22:0) => Cytidine monophosphate + Hydrogen Ion + CL(14:1(9Z)/16:1(9Z)/18:1(9Z)/22:0); enzyme: Cardiolipin synthase (CRD1)
5. CL(14:1(9Z)/16:1(9Z)/18:1(9Z)/22:0) => 1-MLCL(0:0/16:0/16:0/16:0); enzyme: Cld1p (N1P9W4)
6. 2-MLCL(16:0/16:0/16:0/0:0) => CL(14:1(9Z)/16:1(9Z)/18:1(9Z)/22:0); enzyme: Taz1p (N1NWI7)

Proteins
Probable 1-acyl-sn-glycerol-3-phosphate acyltransferase (SLC1, YDL052C, P33333); Glycerol-3-phosphate O-acyltransferase 1 (GPT1, YBL011W, P32784); Glycerol-3-phosphate O-acyltransferase 2 (GPT2, YKR067W, P36148); Lysophospholipid acyltransferase (ALE1, YOR175C, Q08548); CDP-diacylglycerol--glycerol-3-phosphate 3-phosphatidyltransferase (PGS1, YCL004W, P25578); Phosphatidate cytidylyltransferase (CDS1, YBR029C, P38221); Cardiolipin synthase (CRD1, YDL142C, Q07560); Lipase 5 (TGL5, YOR081C, Q12043); Lipase 4 (TGL4, YKR089C, P36165); Phosphatidylglycerophosphatase GEP4, mitochondrial (GEP4, YHR100C, P38812); Taz1p (N1NWI7); Cld1p (N1P9W4); Mitochondrial distribution and morphology protein 35 (MDM35, YKL053C-A, O60200); Mitochondrial distribution and morphology protein 10 (MDM10, YAL010C, P18409); Maintenance of mitochondrial morphology protein 1 (MMM1, YLL006W, P41800); Mitochondrial distribution and morphology protein 34 (MDM34, YGL219C, P53083); Phosphatidate cytidylyltransferase, mitochondrial (TAM41, YGR046W, P53230); Protein UPS1, mitochondrial (UPS1, YLR193C, Q05776); Lysophosphatidic acid:oleoyl-CoA acyltransferase 1 (LOA1, YPR139C, Q06508); Mitochondrial distribution and morphology protein 12 (MDM12, YOL009C, Q92328)

Metabolites
Coenzyme A; Glycerol 3-phosphate; Pyrophosphate; LPA(16:0/0:0); Cytidine triphosphate; Palmityl-CoA; Dihydroxyacetone phosphate; Cytidine monophosphate; NADPH; NADP; hexadec-2-enoyl-CoA; palmitoyl-CoA; hydron; water; phosphate; PA(16:0/16:1(9Z)); CL(14:1(9Z)/16:1(9Z)/18:1(9Z)/22:0); 1-MLCL(0:0/16:0/16:0/16:0); 2-MLCL(16:0/16:0/16:0/0:0); CDP-DG(14:1(9Z)/16:1(9Z)); CDP-DG(18:1(9Z)/22:0); PA(14:1(9Z)/16:1(9Z)); PGP(14:1(9Z)/16:1(9Z)); PG(14:1(9Z)/16:1(9Z)); Glycerone phosphate

Pathway: Cardiolipin Biosynthesis CL(14:1(9Z)/16:1(9Z)/18:1(9Z)/22:0) (PW011245)